MD3 (SystemsBioinformatics/pub-data): TCA Cycle
Organism: an organism or community that the file does not name
6 reactions and 5 genes.

- Citrate ⇌ Isocitrate in the cytosol. Aconitate hydratase (EC 4.2.1.3), encoded by BP2021 or BP2014.
- Cis-Aconitate + H2O ⇌ Isocitrate in the cytosol. Aconitase (half-reaction B, Isocitrate hydro-lyase) (EC 4.2.1.3), encoded by BP2021 or BP2014.
- Citrate ⇌ Cis-Aconitate + H2O in the cytosol. Aconitase (half-reaction A, Citrate hydro-lyase) (EC 4.2.1.3), encoded by BP2021 or BP2014.
- 2-Oxoglutarate + H+ + Lipoamide ⇌ CO2 + S Succinyldihydrolipoamide in the cytosol. Oxoglutarate dehydrogenase (lipoamide) (EC 1.2.4.2), encoded by BP1124.
- CoA + S Succinyldihydrolipoamide ⇌ Dihydrolipoamide + Succinyl-CoA in the cytosol. Oxoglutarate dehydrogenase (dihydrolipoamide S-succinyltransferase) (EC 2.3.1.61), encoded by BP1125.
- Dihydrolipoamide + NAD+ ⇌ H+ + Lipoamide + NADH in the cytosol. Pyruvate dehydrogenase (dihydrolipoamide dehydrogenase) reversible (EC 1.8.1.-, 1.8.1.4), encoded by BP1126.

Genes: BP2021, BP2014, BP1124, BP1125, BP1126